Phosphatidylcholine Biosynthesis PC(20:3(8Z,11Z,14Z)/22:1(13Z)) (SMP0080779, PW081795)

Organism: Bos taurus
Category: Metabolic
Propagated by homology from PW015571

Steps
1. PS(20:3(8Z,11Z,14Z)/22:1(13Z)) => Carbon dioxide + PE(20:3(8Z,11Z,14Z)/22:1(13Z)); catalysed by Phosphatidylserine decarboxylase proenzyme, mitochondrial (PISD)
2. Transport: PE(20:3(8Z,11Z,14Z)/22:1(13Z)) [Mitochondrial Inner Membrane] => PE(20:3(8Z,11Z,14Z)/22:1(13Z)) [Mitochondrial membrane]
3. Transport: PE(20:3(8Z,11Z,14Z)/22:1(13Z)) [Endoplasmic Reticulum Membrane] => PE(20:3(8Z,11Z,14Z)/22:1(13Z)) [Mitochondrial membrane]
4. S-Adenosylmethionine + PE(20:3(8Z,11Z,14Z)/22:1(13Z)) => S-Adenosylhomocysteine + PE-NMe(20:3(8Z,11Z,14Z)/22:1(13Z)); catalysed by Phosphatidylethanolamine N-methyltransferase (PEMT)
5. PE-NMe(20:3(8Z,11Z,14Z)/22:1(13Z)) + S-Adenosylmethionine => S-Adenosylhomocysteine + PE-NMe2(20:3(8Z,11Z,14Z)/22:1(13Z)); catalysed by Phosphatidylethanolamine N-methyltransferase (PEMT); EC 2.1.1.71
6. PE-NMe2(20:3(8Z,11Z,14Z)/22:1(13Z)) + S-Adenosylmethionine => S-Adenosylhomocysteine + PC(20:3(8Z,11Z,14Z)/22:1(13Z)); catalysed by Phosphatidylethanolamine N-methyltransferase (PEMT); EC 2.1.1.71
7. Transport: PC(20:3(8Z,11Z,14Z)/22:1(13Z)) [Endoplasmic Reticulum Membrane] => PC(20:3(8Z,11Z,14Z)/22:1(13Z)) [Mitochondrial membrane]
8. Ethanolamine + Adenosine triphosphate => Adenosine diphosphate + Hydrogen Ion + O-Phosphoethanolamine; catalysed by Choline kinase alpha (CHKA); EC 2.7.1.82
9. Cytidine triphosphate + O-Phosphoethanolamine => CDP-Ethanolamine + Pyrophosphate; catalysed by Ethanolamine-phosphate cytidylyltransferase (PCYT2); EC 2.7.7.14
10. DG(20:3(8Z,11Z,14Z)/22:1(13Z)/0:0) + CDP-Ethanolamine => Cytidine monophosphate + PE(20:3(8Z,11Z,14Z)/22:1(13Z)); catalysed by Ethanolaminephosphotransferase 1 (SELENOI)
11. Choline + Adenosine triphosphate => Adenosine diphosphate + Phosphorylcholine; catalysed by Choline kinase alpha (CHKA)
12. Cytidine triphosphate + Phosphorylcholine => CDP-Choline + Pyrophosphate; catalysed by Ethanolamine-phosphate cytidylyltransferase (PCYT2); EC 2.7.7.15
13. DG(20:3(8Z,11Z,14Z)/22:1(13Z)/0:0) + CDP-Choline => Cytidine monophosphate + PC(20:3(8Z,11Z,14Z)/22:1(13Z)) + Hydrogen Ion; catalysed by Ethanolaminephosphotransferase 1 (SELENOI)

Proteins
Phosphatidylethanolamine N-methyltransferase (PEMT, Q7YRH6); Phosphatidylserine decarboxylase proenzyme, mitochondrial (PISD, Q58DH2); Ethanolamine-phosphate cytidylyltransferase (PCYT2, Q5EA75); Choline kinase alpha (CHKA, F1MI39); Ethanolaminephosphotransferase 1 (SELENOI, Q17QM4)

Metabolites
Adenosine diphosphate; Adenosine triphosphate; CDP-Choline; CDP-Ethanolamine; Carbon dioxide; Choline; Cytidine monophosphate; Cytidine triphosphate; DG(20:3(8Z,11Z,14Z)/22:1(13Z)/0:0); Ethanolamine; Hydrogen Ion; O-Phosphoethanolamine; PC(20:3(8Z,11Z,14Z)/22:1(13Z)); PE(20:3(8Z,11Z,14Z)/22:1(13Z)); PE-NMe(20:3(8Z,11Z,14Z)/22:1(13Z)); PE-NMe2(20:3(8Z,11Z,14Z)/22:1(13Z)); PS(20:3(8Z,11Z,14Z)/22:1(13Z)); Phosphorylcholine; Pyrophosphate; S-Adenosylhomocysteine; S-Adenosylmethionine

Description
Phosphatidylcholines (PC) are a class of phospholipids that incorporate a phosphocholine headgroup into a diacylglycerol backbone. They are the most abundant phospholipid in eukaryotic cell membranes and has both structural and signalling roles. In eukaryotes, there exist two phosphatidylcholine biosynthesis pathways: the Kennedy pathway and the methylation pathway. The Kennedy pathway begins with the direct phosphorylation of free choline into phosphocholine followed by conversion into CDP-choline and subsequently phosphatidylcholine. It is the major synthesis route in animals. The methylation pathway involves the 3 successive methylations of phosphatidylethanolamine to form phosphatidylcholine. The first reaction of the Kennedy pathway involves the cytosol-localized enzyme choline/ethanolamine kinase catalyzing the conversion of choline into phosphocholine. Second, choline-phosphate cytidylyltransferase, localized to the endoplasmic reticulum membrane, catalyzes the conversion of phosphocholine to CDP-choline. Last, choline/ethanolaminephosphotransferase catalyzes phosphatidylcholine biosynthesis from CDP-choline. It requires either magnesium or manganese ions as cofactors. A parallel Kennedy pathway forms phosphatidylethanolamine from ethanolamine - the only difference being a different enzyme, ethanolamine-phosphate cytidylyltransferase, catalyzing the second step. Phosphatidylethanolamine is also synthesized from phosphatidylserine in the mitochondrial membrane by phosphatidylserine decarboxylase. Phosphatidylethanolamine funnels into the methylation pathway in which phosphatidylethanolamine N-methyltransferase (PEMT) then catalyzes three sequential N-methylation steps to convert phosphatidylethanolamine to phosphatidylcholine. PEMT uses S-adenosyl-L-methionine as a methyl donor.